ecoli_k12-draft (kshitijtandon/fisabio-gapseq-workshop): L-tyrosine degradation IV (to 4-methylphenol)
Organism: an organism or community that the file does not name
3 reactions and 4 genes.

1. L-Tryptophan:2-oxoglutarate aminotransferase (rxn00483_c0), EC 2.6.1.1, 2.6.1.57, 2.6.1.27
   2-Oxoglutarate + L-Tryptophan <=> L-Glutamate + Indolepyruvate  (cytosol)
   Genes: NP_415448.1 or NP_418478.1

2. 5-Hydroxy-L-tryptophan:2-oxoglutarate aminotransferase (rxn01947_c0), EC 2.6.1.1, 2.6.1.57, 2.6.1.27
   2-Oxoglutarate + 5-Hydroxy-L-tryptophan <=> L-Glutamate + 5-Hydroxyindolepyruvate  (cytosol)
   Genes: NP_415448.1 or NP_418478.1

3. 4-hydroxyphenylacetate carboxy-lyase (rxn05061_c0), EC 4.1.1.83
   H+ + 4-Hydroxyphenylacetate => CO2 + p-Cresol  (cytosol)
   Genes: NP_415344.1 or NP_418386.1